A KEGG organism pathway
Organism: Cyanobacterium endosymbiont of Epithemia turgida (Prokaryotes > Bacteria > Cyanobacteriota > unclassified Cyanobacteria)
Genes are placed on KEGG's reference pathway by orthology. The organism may not use every step.

[Reactions]
- L-Tyrosine <=> 3-(4-Hydroxyphenyl)pyruvate. L-Tyrosine + 2-Oxoglutarate <=> 3-(4-Hydroxyphenyl)pyruvate + L-Glutamate (R00734, EC 2.6.1.1, 2.6.1.9). Catalysed by aspartate aminotransferase: aspC (ETSB_0767); histidinol-phosphate aminotransferase: hisC (ETSB_0493).

Name of this pathway: Novobiocin biosynthesis - Cyanobacterium endosymbiont of Epithemia turgida
KEGG pathway ceo00401
Class: Metabolism > Biosynthesis of other secondary metabolites
